AGORA2 Staphylococcus aureus M0329: ROS detoxification
Organism: Staphylococcus aureus M0329
3 reactions and 8 genes.

1. Superoxide Dismutase, EC 1.15.1.1
   2 proton + 2 superoxide → Hydrogen peroxide + O2  (cytosol)
   Genes: (SYI_RS04595 or SYI_RS12075) or (SYI_RS04595 or SYI_RS12075)

2. hydrogen peroxide reductase (thioredoxin), EC 1.11.1.7
   Hydrogen peroxide + Reduced thioredoxin → 2 Water + Oxidized thioredoxin  (cytosol)
   Genes: SYI_RS08355 or SYI_RS10065 or SYI_RS14075 or SYI_RS16930 or SYI_RS08325

3. Hydrogen-Peroxide:Hydrogen-Peroxide Oxidoreductase Ec:1.11.1.6
   2 Hydrogen peroxide → 2 Water + O2  (cytosol)
   Genes: SYI_RS11025

Genes: SYI_RS04595, SYI_RS12075, SYI_RS08355, SYI_RS10065, SYI_RS14075, SYI_RS16930, SYI_RS08325, SYI_RS11025